Aminosugar metabolism in Lactobacillus gasseri ATCC 33323
Subsystem of AGORA2 Lactobacillus gasseri ATCC 33323, a genome-scale metabolic model of Lactobacillus gasseri ATCC 33323, version 2.01. It holds 12 reactions and 12 genes.
Reactions are grouped by the subsystem they have in other AGORA2 strains.

- N-Acetyl-D-glucosamine 1-phosphate + proton + UTP -> Diphosphate + UDP-N-acetyl-alpha-D-glucosamine(2-) in the cytoplasm. UDP-N-Acetylglucosamine Diphosphorylase (EC 2.7.7.23), encoded by 324831.13.208_5_4.peg. MetaNetX MNXR105033.
- UDP-N-acetyl-alpha-D-glucosamine(2-) <-> UDP-N-acetyl-D-mannosamine in the cytoplasm. UDP-N-acetylglucosamine 2-epimerase (EC 5.1.3.14), encoded by 324831.17.peg.688. MetaNetX MNXR55976.
- UDP-N-acetyl-D-mannosamine + Undecaprenyl diphospho N-acetyl-glucosamine <-> N-Acetyl-beta-D-mannosaminyl-1,4-N-acetyl-D- glucosaminyldiphosphoundecaprenol + proton + UDP in the cytoplasm. beta-1,4-N-acetylmannosaminyltransferase (EC 2.4.1.187), encoded by 324831.17.peg.1520. MetaNetX MNXR71097.
- Water + UDP-N-acetyl-alpha-D-glucosamine(2-) <-> N-acetyl-D-mannosamine + proton + UDP in the cytoplasm. UDP-N-acetyl-D-glucosamine 2-epimerase (Hydrolysis) (EC 3.2.1.183, 5.1.3.14, 5.1.3.7), encoded by 324831.17.peg.688. KEGG R00414; MetaNetX MNXR105025.
- N-acetyl-D-mannosamine + ATP -> N-acetyl-D-mannosamine 6-phosphate(2-) + ADP + proton in the cytoplasm. N-Acetyl-D-Mannosamine Kinase (EC 2.7.1.60), encoded by 324831.17.peg.195. Rhea 25256; KEGG R02705; MetaNetX MNXR95805.
- N-acetyl-D-mannosamine 6-phosphate(2-) <-> N-acetyl-D-glucosamine 6-phosphate(2-) in the cytoplasm. N-acetylmannosamine 6-phosphate epimerase (EC 5.1.3.9), encoded by 324831.17.peg.1632. MetaNetX MNXR81674.
- N-acetyl-D-glucosamine 6-phosphate(2-) + Water -> Acetate + D-Glucosamine 6-phosphate in the cytoplasm. N-Acetylglucosamine-6-Phosphate Deacetylase (EC 3.5.1.25), encoded by 324831.17.peg.115. Rhea 22939; KEGG R02059; MetaNetX MNXR95528.
- D-Glucosamine 6-phosphate + Water -> D-Fructose 6-phosphate + Ammonium in the cytoplasm. Glucosamine-6-Phosphate Deaminase (EC 3.5.99.6), encoded by 324831.17.peg.1802. Rhea 12175; KEGG R00765; MetaNetX MNXR99905.
- D-Fructose 6-phosphate + L-glutamine -> D-Glucosamine 6-phosphate + L-glutamate in the cytoplasm. Glutamine-Fructose-6-Phosphate Transaminase (EC 2.6.1.16), encoded by 324831.13.702.peg. MetaNetX MNXR100107.
- UDP-N-acetyl-alpha-D-glucosamine(2-) <-> UDP-N-acetyl-D-galactosamine(2-) in the cytoplasm. UDP-N-Acetylglucosamine 4-Epimerase (EC 5.1.3.7), encoded by 324831.17.peg.1538 or 324831.17.peg.1317. MetaNetX MNXR55978.
- Phosphoenolpyruvate + UDP-N-acetyl-alpha-D-glucosamine(2-) <-> hydrogenphosphate + UDP-N-acetyl-3-O-(1-carboxyvinyl)-D-glucosamine in the cytoplasm. UDP-N-acetylglucosamine 1-carboxyvinyltransferase (EC 2.5.1.7), encoded by 324831.17.peg.224. MetaNetX MNXR55980.
- UDP-D-galactose(2-) -> UDP-D-galacto-1,4-furanose in the cytoplasm. UDPgalactopyranose mutase (EC 5.4.99.9), encoded by 324831.17.peg.1137. MetaNetX MNXR55999.

Genes: 324831.17.peg.115, 324831.17.peg.1632, 324831.17.peg.195, 324831.17.peg.1802, 324831.13.702.peg, 324831.17.peg.1520, 324831.17.peg.688, 324831.17.peg.1538, 324831.17.peg.1317, 324831.17.peg.224, 324831.13.208_5_4.peg, 324831.17.peg.1137